One subsystem of Lactobacillus jensenii IM3 (Tjmoutinho/Lactobacillus), a genome-scale metabolic model of Lactobacillus jensenii IM3: 3 reactions and 3 genes.
The model file names no subsystems; reactions are grouped by the subsystem or pathway that their identifiers have in BiGG, VMH, KEGG or MetaCyc, so a group may be only a fragment of its pathway.

- ATP + Acetate <-> ADP + Acetylphosphate in the cytosol. ATP:acetate phosphotransferase (EC 2.7.2.1, 2.7.2.15), encoded by 1434657_._3_._peg_._721.
- Phosphate + Acetyl-CoA <-> CoA + Acetylphosphate in the cytosol. acetyl-CoA:phosphate acetyltransferase (EC 2.3.1.8), encoded by 1434657_._3_._peg_._752.
- L-Arginine + Taurine <-> Ornithine + Taurocyamine in the cytosol. L-arginine:taurine amidinotransferase (EC 2.1.4.1), encoded by 1434657_._3_._peg_._360.

Genes: 1434657_._3_._peg_._721, 1434657_._3_._peg_._360, 1434657_._3_._peg_._752

Subsystem: Taurine and hypotaurine metabolism